# Caprolactam degradation - Sphingobacterium sp. B29
KEGG pathway sphn00930
Organism: Sphingobacterium sp. B29 (Prokaryotes > Bacteria > Bacteroidota > Sphingobacterium)
Derived from the reference map by orthology, which does not show that the pathway is active here.
Class: Metabolism > Xenobiotics biodegradation and metabolism

[Reactions]
- epsilon-Caprolactone => 6-Hydroxyhexanoic acid. epsilon-Caprolactone + H2O <=> 6-Hydroxyhexanoic acid (R03751, EC 3.1.1.17). Catalysed by gluconolactonase: BV902_10610, BV902_16770.
- 5-Carboxy-2-pentenoyl-CoA => (3S)-3-Hydroxyadipyl-CoA. 5-Carboxy-2-pentenoyl-CoA + H2O <=> (3S)-3-Hydroxyadipyl-CoA (R06942, EC 4.2.1.17). Catalysed by 3-hydroxyacyl-CoA dehydrogenase / enoyl-CoA hydratase / 3-hydroxybutyryl-CoA epimerase: BV902_18265.
- (3S)-3-Hydroxyadipyl-CoA => 3-Oxoadipyl-CoA. (3S)-3-Hydroxyadipyl-CoA + NAD+ <=> 3-Oxoadipyl-CoA + NADH + H+ (R06941, EC 1.1.1.35). Catalysed by 3-hydroxyacyl-CoA dehydrogenase: BV902_22405; 3-hydroxyacyl-CoA dehydrogenase / enoyl-CoA hydratase / 3-hydroxybutyryl-CoA epimerase: BV902_18265.
